Transport [c, mm] in Saccharomyces cerevisiae S288C
Subsystem of The Consensus Genome-Scale Metabolic Model of Yeast (hongzhonglu/digital_cell_course), a genome-scale metabolic model of Saccharomyces cerevisiae S288C. It holds 15 reactions and 1 gene.

- H2O [cytoplasm] <=> H2O [mitochondrial membrane]. H2O transport, cytoplasm-mitochondrial membrane, no gene assigned.
- carbon dioxide [cytoplasm] <=> carbon dioxide [mitochondrial membrane]. carbon dioxide transport, cytoplasm-mitochondrial membrane, no gene assigned.
- palmitoleoyl-CoA(4-) [cytoplasm] <=> palmitoleoyl-CoA(4-) [mitochondrial membrane]. palmitoleoyl-CoA transport, cytoplasm-mitochondrial membrane, no gene assigned.
- oleoyl-CoA [cytoplasm] <=> oleoyl-CoA [mitochondrial membrane]. oleoyl-CoA transport, cytoplasm-mitochondrial membrane, no gene assigned.
- diglyceride (1-16:0, 2-16:1) [mitochondrial membrane] <=> diglyceride (1-16:0, 2-16:1) [cytoplasm]. diglyceride (1-16:0, 2-16:1) transport, mitochondrial membrane-cytoplasm, no gene assigned.
- diglyceride (1-16:1, 2-16:1) [mitochondrial membrane] <=> diglyceride (1-16:1, 2-16:1) [cytoplasm]. diglyceride (1-16:1, 2-16:1) transport, mitochondrial membrane-cytoplasm, no gene assigned.
- diglyceride (1-18:0, 2-16:1) [mitochondrial membrane] <=> diglyceride (1-18:0, 2-16:1) [cytoplasm]. diglyceride (1-18:0, 2-16:1) transport, mitochondrial membrane-cytoplasm, no gene assigned.
- diglyceride (1-18:1, 2-16:1) [mitochondrial membrane] <=> diglyceride (1-18:1, 2-16:1) [cytoplasm]. diglyceride (1-18:1, 2-16:1) transport, mitochondrial membrane-cytoplasm, no gene assigned.
- diglyceride (1-16:0, 2-18:1) [mitochondrial membrane] <=> diglyceride (1-16:0, 2-18:1) [cytoplasm]. diglyceride (1-16:0, 2-18:1) transport, mitochondrial membrane-cytoplasm, no gene assigned.
- diglyceride (1-16:1, 2-18:1) [mitochondrial membrane] <=> diglyceride (1-16:1, 2-18:1) [cytoplasm]. diglyceride (1-16:1, 2-18:1) transport, mitochondrial membrane-cytoplasm, no gene assigned.
- palmitate [mitochondrial membrane] <=> palmitate [cytoplasm]. palmitate transport, mitochondrial membrane-cytoplasm, no gene assigned.
- stearate [mitochondrial membrane] <=> stearate [cytoplasm]. stearate transport, mitochondrial membrane-cytoplasm, no gene assigned.
- coenzyme A [mitochondrial membrane] <=> coenzyme A [cytoplasm]. coenzyme A transport, mitochondrial membrane-cytoplasm, encoded by LEU5 [YHR002W].
- phosphatidylglycerol backbone [mitochondrial membrane] => phosphatidylglycerol backbone [cytoplasm]. phosphatidylglycerol transport, no gene assigned. pseudo-reaction part of the SLIMEr formalism (PR #112); units in mg/gDWh
- cardiolipin backbone [mitochondrial membrane] => cardiolipin backbone [cytoplasm]. cardiolipin transport, no gene assigned. pseudo-reaction part of the SLIMEr formalism (PR #112); units in mg/gDWh